Peptidoglycan biosynthesis in Streptococcus macedonicus (strain ACA-DC 198)
Subsystem of Path2Models BMID000000141786, a genome-scale metabolic model of Streptococcus macedonicus (strain ACA-DC 198). It holds 17 reactions and 15 genes.
The model assigns no subsystems; reactions are grouped by the KEGG pathway of their KEGG reaction, so a group may be only a fragment of its pathway. Arrows are two-way because the pipeline did not curate directions.

reaction | equation | compartment | EC | gene rule | PMID
MNXR5251_i: UDP-N-acetylmuramoyl-L-alanyl-D-glutamyl-meso-2,6-diaminoheptanedioate:D-alanyl-D-alanine ligase(ADP-forming) | H(+) + UDP-N-acetylmuramoyl-L-alanyl-D-glutamyl-6-carboxy-L-lysyl-D-alanyl-D-alanine + ADP + phosphate <-> UDP-N-acetylmuramoyl-L-alanyl-D-gamma-glutamyl-meso-2,6-diaminoheptanedioate(4-) + ATP + D-alanyl-D-alanine | intracellular | 6.3.2.10, 6.3.2.15 | SMA_0613 | -
MNXR614_i: D-alanine:D-alanine ligase (ADP-forming) | H(+) + D-alanyl-D-alanine + ADP + phosphate <-> 2 D-alanine zwitterion + ATP | intracellular | 6.3.2.4 | SMA_0611 | -
MNXR56012_i: UDP-N-acetylmuramoyl-L-alanyl-D-glutamyl-L-lysine:alanyl-D-alanine ligase (ADP-forming) | H(+) + ADP + UDP-N-acetyl-alpha-D-muramoyl-L-alanyl-gamma-D-glutamyl-L-lysyl-D-alanyl-D-alanine + phosphate <-> ATP + D-alanyl-D-alanine + UDP-N-acetylmuramoyl-L-alanyl-D-gamma-glutamyl-L-lysine(3-) | intracellular | 6.3.2.10 | SMA_0613 | -
MNXR55972_i: UDP-N-acetylmuramoyl-L-alanyl-D-glutamate:L-lysine gamma-ligase (ADP-forming) | H(+) + ADP + UDP-N-acetylmuramoyl-L-alanyl-D-gamma-glutamyl-L-lysine(3-) + phosphate <-> ATP + L-lysinium(1+) + UDP-N-acetylmuramoyl-L-alanyl-D-glutamate(4-) | intracellular | 6.3.2.7 | SMA_1676 | -
MNXR5186_i: UDP-N-acetylmuramoyl-L-alanyl-D-glutamate:(L)-meso-2,6-diaminoheptanedioate gamma-ligase (ADP-forming) | H(+) + UDP-N-acetylmuramoyl-L-alanyl-D-gamma-glutamyl-meso-2,6-diaminoheptanedioate(4-) + ADP + phosphate <-> ATP + meso-2,6-diaminopimelic acid dizwitterion + UDP-N-acetylmuramoyl-L-alanyl-D-glutamate(4-) | intracellular | 6.3.2.13 | SMA_1457 | -
MNXR5205_i: UDP-N-acetylmuramoyl-L-alanine:D-glutamate ligase(ADP-forming) | H(+) + ADP + phosphate + UDP-N-acetylmuramoyl-L-alanyl-D-glutamate(4-) <-> UDP-N-acetylmuramoyl-L-alaninate(3-) + ATP + D-glutamate | intracellular | 6.3.2.9 | SMA_0558 | -
MNXR55986_i: UDP-N-acetylmuramate:L-alanine ligase (ADP-forming) | H(+) + UDP-N-acetylmuramoyl-L-alaninate(3-) + ADP + phosphate <-> ATP + L-alanine zwitterion + UDP-N-acetyl-alpha-D-muramate | intracellular | 6.3.2.8 | SMA_1734 | -
MNXR56251_i: UDP-N-acetylmuramate:NADP+ oxidoreductase | H(+) + NADH(2-) + UDP-N-acetyl-3-O-(1-carboxylatovinyl)-alpha-D-glucosamine <-> UDP-N-acetyl-alpha-D-muramate + NAD(+) | intracellular | 1.1.1.158 | SMA_1132 | -
MNXR55988_i: UDP-N-acetylmuramate:NADP+ oxidoreductase | H(+) + UDP-N-acetyl-3-O-(1-carboxylatovinyl)-alpha-D-glucosamine + NADPH <-> NADP(+) + UDP-N-acetyl-alpha-D-muramate | intracellular | 1.1.1.158 | SMA_1132 | -
MNXR56541_i: undecaprenyl-diphosphate phosphohydrolase | H2O + Undecaprenyl diphosphate <-> H(+) + ditrans,octacis-undecaprenyl phosphate + phosphate | intracellular | 3.6.1.27 | SMA_0344 | -
MNXR59903_i: UDPMurAc(oyl-L-Ala-D-gamma-Glu-L-Lys-D-Ala-D-Ala):undecaprenyl-phosphate phospho-N-acetylmuramoyl-pentapeptide-transferase | undecaprenyldiphosphonato-N-acetylmuramoyl-L-alanyl-D-gamma-glutamyl-L-lysyl-D-alanyl-D-alanine + UMP(2-) <-> UDP-N-acetyl-alpha-D-muramoyl-L-alanyl-gamma-D-glutamyl-L-lysyl-D-alanyl-D-alanine + ditrans,octacis-undecaprenyl phosphate | intracellular | 2.7.8.13 | SMA_0432 | -
MNXR36199_i: UDP-N-acetylmuramoyl-L-alanyl-gamma-D-glutamyl-meso-2,6-diaminopimeloyl-D-alanyl-D-alanine:undecaprenyl-phosphate phospho-N-acetylmuramoyl-pentapeptide-transferase | UDP-N-acetylmuramoyl-L-alanyl-D-glutamyl-6-carboxy-L-lysyl-D-alanyl-D-alanine + ditrans,octacis-undecaprenyl phosphate <-> N-acetylmuramoyl-L-alanyl-D-glutamyl-meso-2,6-diaminopimelyl-D-alanyl-D-alanine-diphosphoundecaprenol + UMP(2-) | intracellular | 2.7.8.13 | SMA_0432 | -
MNXR55985_i: UDP-N-acetyl-D-glucosamine:undecaprenyl-diphospho-N-acetylmuramoyl-L-alanyl-gamma-D-glutamyl-meso-2,6-diaminopimeloyl-D-alanyl-D-alanine 4-beta-N-acetylglucosaminlytransferase | H(+) + N-acetylmuramoyl-L-alanyl-D-glutamyl-meso-2,6-diaminopimelyl-D-alanyl-D-alanine-diphosphoundecaprenyl-N-acetylglucosamine + UDP <-> N-acetylmuramoyl-L-alanyl-D-glutamyl-meso-2,6-diaminopimelyl-D-alanyl-D-alanine-diphosphoundecaprenol + UDP-N-acetyl-alpha-D-glucosamine(2-) | intracellular | 2.4.1.227 | SMA_0559 | -
MNXR55980_i: Phosphoenolpyruvate:UDP-N-acetyl-D-glucosamine 1-carboxyvinyl-transferase | UDP-N-acetyl-alpha-D-glucosamine(2-) + phosphoenolpyruvate <-> UDP-N-acetyl-3-O-(1-carboxylatovinyl)-alpha-D-glucosamine + phosphate | intracellular | 2.5.1.7 | SMA_0710 or SMA_0731 | -
MNXR55984_i: UDP-N-acetyl-D-glucosamine:N-acetyl-alpha-D-muramyl(oyl-L-Ala-gamma-D-Glu-L-Lys-D-Ala-D-Ala)-diphosphoundecaprenol 4-beta-N-acetylglucosaminlytransferase | H(+) + undecaprenyldiphosphonato-N-acetyl-(N-acetylglucosaminyl)muramoyl-L-alanyl-gamma-D-glutamyl-L-lysyl-D-alanyl-D-alanine + UDP <-> undecaprenyldiphosphonato-N-acetylmuramoyl-L-alanyl-D-gamma-glutamyl-L-lysyl-D-alanyl-D-alanine + UDP-N-acetyl-alpha-D-glucosamine(2-) | intracellular | 2.4.1.227 | SMA_0559 | -
MNXR60920_i: L-alanyl-tRNA:undecaprenyl-diphospho-N-acetylmuramoyl-(N-acetylglucosamine)-L-alanyl-gamma-D-glutamyl-L-lysyl-(L-alanyl)-D-alanyl-D-alanine alanyltransferase | Undecaprenyl-diphospho-N-acetylmuramoyl-(N-acetylglucosamine)-L-alanyl-gamma-D-glutamyl-L-lysyl-(L-alanyl-L-alanyl)-D-alanyl-D-alanine + tRNA(Ala) <-> Undecaprenyl-diphospho-N-acetylmuramoyl-(N-acetylglucosamine)-L-alanyl-gamma-D-glutamyl-L-lysyl-(L-alanyl)-D-alanyl-D-alanine + Ala-tRNA(Ala) | intracellular | 2.3.2.- | SMA_1516 or SMA_1639 | -
MNXR60919_i: L-alanyl-tRNA:undecaprenyl-diphospho-N-acetylmuramoyl-(N-acetylglucosamine)-L-alanyl-gamma-D-glutamyl-L-lysyl-D-alanyl-D-alanine N6-alanyltransferase | undecaprenyldiphosphonato-N-acetyl-(N-acetylglucosaminyl)muramoyl-L-alanyl-gamma-D-glutamyl-L-lysyl-D-alanyl-D-alanine + Ala-tRNA(Ala) <-> Undecaprenyl-diphospho-N-acetylmuramoyl-(N-acetylglucosamine)-L-alanyl-gamma-D-glutamyl-L-lysyl-(L-alanyl)-D-alanyl-D-alanine + tRNA(Ala) | intracellular | 2.3.2.10 | SMA_1515 | -

Genes: SMA_0613, SMA_1457, SMA_1734, SMA_0558, SMA_0611, SMA_0710, SMA_0731, SMA_1132, SMA_0344, SMA_0559, SMA_0432, SMA_1676, SMA_1516, SMA_1639, SMA_1515